Monobactam biosynthesis - Glaesserella parasuis KL0318
KEGG pathway hpak00261
Organism: Glaesserella parasuis KL0318 (Prokaryotes > Bacteria > other Gammaproteobacteria > Glaesserella)
Projected from a reference pathway through KEGG orthologs, so not all of it need apply to this organism.
Class: Metabolism > Biosynthesis of other secondary metabolites

Reactions:
* L-Aspartate => 4-Phospho-L-aspartate. ATP + L-Aspartate <=> ADP + 4-Phospho-L-aspartate (R00480, EC 2.7.2.4). Catalysed by bifunctional aspartokinase / homoserine dehydrogenase 1: thrA (JT17_08805).
* Pyruvate + L-Aspartate 4-semialdehyde => (2S,4S)-4-Hydroxy-2,3,4,5-tetrahydrodipicolinate. L-Aspartate 4-semialdehyde + Pyruvate <=> (2S,4S)-4-Hydroxy-2,3,4,5-tetrahydrodipicolinate + H2O (R10147, EC 4.3.3.7). Catalysed by 4-hydroxy-tetrahydrodipicolinate synthase: JT17_02225.
* (2S,4S)-4-Hydroxy-2,3,4,5-tetrahydrodipicolinate => 2,3,4,5-Tetrahydrodipicolinate. 2,3,4,5-Tetrahydrodipicolinate + NAD+ + H2O <=> (2S,4S)-4-Hydroxy-2,3,4,5-tetrahydrodipicolinate + NADH + H+ (R04198, EC 1.17.1.8). Catalysed by 4-hydroxy-tetrahydrodipicolinate reductase: JT17_03765.
* (2S,4S)-4-Hydroxy-2,3,4,5-tetrahydrodipicolinate => 2,3,4,5-Tetrahydrodipicolinate. 2,3,4,5-Tetrahydrodipicolinate + NADP+ + H2O <=> (2S,4S)-4-Hydroxy-2,3,4,5-tetrahydrodipicolinate + NADPH + H+ (R04199, EC 1.17.1.8). Catalysed by 4-hydroxy-tetrahydrodipicolinate reductase: JT17_03765.

Other genes on the map:
* JT17_10540: aspartate-semialdehyde dehydrogenase [K00133; EC 1.2.1.11]
